One subsystem of AGORA2 Acinetobacter baumannii Naval 21, a genome-scale metabolic model of Acinetobacter baumannii Naval 21, version 2.01: 13 reactions and 8 genes.

1. Cobinamide adenyltransferase, EC 2.5.1.17
   ATP + Cobinamide + H+ <-> Adenosyl cobinamide + triphosphate(5-)  (cytosol)

2. Adenosyl cobinamide kinase, EC 2.7.1.156
   Adenosyl cobinamide + ATP -> Adenosyl cobinamide phosphate + ADP + H+  (cytosol)
   Genes: ACINNAV21_RS17110

3. Adenosyl cobinamide phosphate guanyltransferase, EC 2.7.1.156
   Adenosyl cobinamide phosphate + GTP + H+ -> Adenosine-GDP-cobinamide + Diphosphate  (cytosol)
   Genes: 903923.3.2520_35.peg

4. Adenosylcobalamin 5-phosphate synthase, EC 3.1.3.73
   Adenosine-GDP-cobinamide + N1-(alpha-D-ribosyl)-5,6-dimethylbenzimidazole -> Adenosylcobalamin + GMP + H+  (cytosol)
   Genes: 903923.3.2516_38.peg

5. Adenosyl cobinamide kinase (GTP), EC 2.7.1.156
   Adenosyl cobinamide + GTP -> Adenosyl cobinamide phosphate + GDP + H+  (cytosol)
   Genes: ACINNAV21_RS17110

6. Oxygen Independent coproporphyrinogen-III oxidase, EC 1.3.99.22
   2 S-Adenosyl-L-methionine + Coproporphyrinogen III -> 2 CO2 + 2 5-Deoxyadenosine + 2 L-methionine + Protoporphyrinogen IX  (cytosol)

7. protoporphyrinogen oxidase (anaerobic), EC 1.3.3.4
   3 Fumarate + Protoporphyrinogen IX -> Protoporphyrin + 3 Succinate  (cytosol)

8. cob(I)yrinic acid a,c-diamide adenosyltransferase, EC 2.5.1.17
   ATP + Cob(I)yrinate a,c diamide + H+ -> Adenosyl cobyrinate diamide + triphosphate(5-)  (cytosol)
   Genes: 903923.3.3051_30.peg

9. alpha-ribazole 5-phosphate phosphatase, EC 3.1.3.-
   N1-(5-Phospho-alpha-D-ribosyl)-5,6-dimethylbenzimidazole + H2O -> phosphate + N1-(alpha-D-ribosyl)-5,6-dimethylbenzimidazole  (cytosol)
   Genes: ACINNAV21_RS17100

10. S adenosyl L methionine uroporphyrinogen III C methyltransferase
   S-Adenosyl-L-methionine + Uroporphyrinogen III <-> S-Adenosyl-L-homocysteine + H+ + Precorrin 1  (cytosol)
   Genes: ACINNAV21_RS09510

11. S adenosyl L methionine precorrin 1 C methyltransferase
   S-Adenosyl-L-methionine + Precorrin 1 <-> S-Adenosyl-L-homocysteine + dihydrosirohydrochlorin  (cytosol)
   Genes: ACINNAV21_RS09510

12. sirohydrochlorin dehydrogenase (NAD), EC 1.3.1.76, 2.1.1.107
   dihydrosirohydrochlorin + NAD+ -> H+ + NADH + sirohydrochlorin  (cytosol)
   Genes: 903923.3.961_1_2.peg or 903923.3.961_1_2.peg or 903923.3.994_1_2.peg or 903923.3.994_1_2.peg

13. sirohydrochlorin ferrochelatase, EC 2.1.1.107, 1.3.1.76, 4.99.1.4
   Fe2+ + sirohydrochlorin -> 3 H+ + Siroheme  (cytosol)
   Genes: ACINNAV21_RS09510

Subsystem: Vitamin B12 metabolism